Glycerophospholipid metabolism in Bacteroides pectinophilus ATCC 43243
Subsystem of EMBL GEMs Bacteroides pectinophilus ATCC 43243, a genome-scale metabolic model of Bacteroides pectinophilus ATCC 43243. It holds 91 reactions and 9 genes.
The model file names no subsystems; reactions are grouped by the subsystem or pathway that their identifiers have in BiGG, VMH, KEGG or MetaCyc, so a group may be only a fragment of its pathway.

- 2-Acyl-sn-glycero-3-phosphoethanolamine (n-C14:1) + ATP + Tetradecenoate (n-C14:1) => AMP + Phosphatidylethanolamine (ditetradec-7-enoyl, n-C14:1) + Diphosphate in the cytosol. 2-acyl-glycerophospho-ethanolamine acyltransferase (n-C14:1), no gene assigned.
- 1,2-Diacyl-sn-glycerol (didodecanoyl, n-C12:0) + ATP => ADP + H+ + 1,2-didodecanoyl-sn-glycerol 3-phosphate in the cytosol. Diacylglycerol kinase (n-C12:0), no gene assigned.
- CTP + H+ + 1,2-didodecanoyl-sn-glycerol 3-phosphate => CDP-1,2-didodecanoylglycerol + Diphosphate in the cytosol. CDP-diacylglycerol synthetase (n-C12:0) (EC 2.7.7.41), encoded by WP_008117607.1 or WP_008118211.1.
- CDP-1,2-didodecanoylglycerol + Glycerol 3-phosphate => CMP + H+ + Phosphatidylglycerophosphate (didodecanoyl, n-C12:0) in the cytosol. Phosphatidylglycerol synthase (n-C12:0) (EC 2.7.8.5), encoded by WP_008115839.1 or WP_008118228.1 or WP_008120132.1.
- H2O + Phosphatidylglycerophosphate (didodecanoyl, n-C12:0) => Phosphatidylglycerol (didodecanoyl, n-C12:0) + Phosphate in the cytosol. Phosphatidylglycerol phosphate phosphatase (n-C14:0) (EC 3.1.3.27), no gene assigned.
- 1,2-Diacyl-sn-glycerol (ditetradec-7-enoyl, n-C14:1) + ATP => ADP + H+ + 1,2-ditetradec-7-enoyl-sn-glycerol 3-phosphate in the cytosol. Diacylglycerol kinase (n-C14:1), no gene assigned.
- CTP + H+ + 1,2-ditetradec-7-enoyl-sn-glycerol 3-phosphate => CDP-1,2-ditetradec-7-enoylglycerol + Diphosphate in the cytosol. CDP-diacylglycerol synthetase (n-C14:1) (EC 2.7.7.41), encoded by WP_008118211.1.
- CDP-1,2-ditetradec-7-enoylglycerol + Glycerol 3-phosphate => CMP + H+ + Phosphatidylglycerophosphate (ditetradec-7-enoyl, n-C14:1) in the cytosol. Phosphatidylglycerol synthase (n-C14:1), encoded by WP_008115839.1 or WP_008120132.1.
- H2O + Phosphatidylglycerophosphate (ditetradec-7-enoyl, n-C14:1) => Phosphatidylglycerol (ditetradec-7-enoyl, n-C14:1) + Phosphate in the cytosol. Phosphatidylglycerol phosphate phosphatase (n-C14:1), no gene assigned.
- 1,2-Diacyl-sn-glycerol (dioctadecanoyl, n-C18:0) + ATP => ADP + H+ + 1,2-dioctadecanoyl-sn-glycerol 3-phosphate in the cytosol. Diacylglycerol kinase (n-C18:0), no gene assigned.
- CTP + H+ + 1,2-dioctadecanoyl-sn-glycerol 3-phosphate => CDP-1,2-dioctadecanoylglycerol + Diphosphate in the cytosol. CDP-diacylglycerol synthetase (n-C18:0) (EC 2.7.7.41), encoded by WP_008117607.1 or WP_008118211.1.
- CDP-1,2-dioctadecanoylglycerol + Glycerol 3-phosphate => CMP + H+ + Phosphatidylglycerophosphate (dioctadecanoyl, n-C18:0) in the cytosol. Phosphatidylglycerol synthase (n-C18:0) (EC 2.7.8.5), encoded by WP_008115839.1 or WP_008118228.1 or WP_008120132.1.
- H2O + Phosphatidylglycerophosphate (dioctadecanoyl, n-C18:0) => Phosphatidylglycerol (dioctadecanoyl, n-C18:0) + Phosphate in the cytosol. Phosphatidylglycerol phosphate phosphatase (n-C18:0) (EC 3.1.3.27), no gene assigned.
- 2-dodecanoyl-sn-glycerol 3-phosphate + H2O => Dodecanoate (n-C12:0) + Glycerol 3-phosphate + 2 H+ in the cytosol. Lysophospholipase L2 (2-acylglycerophosphotidate, n-C12:0) (EC 3.1.1.5), no gene assigned.
- 2-Acyl-sn-glycero-3-phosphoethanolamine (n-C12:0) + ATP + Dodecanoate (n-C12:0) => AMP + Phosphatidylethanolamine (didodecanoyl, n-C12:0) + Diphosphate in the cytosol. 2-acyl-glycerophospho-ethanolamine acyltransferase (n-C12:0), no gene assigned.
- Dodecanoyl-ACP (n-C12:0ACP) + Glycerol 3-phosphate => 1-dodecanoyl-sn-glycerol 3-phosphate + Acyl carrier protein in the cytosol. Glycerol-3-phosphate acyltransferase (C12:0) (EC 2.3.1.15), encoded by WP_008119355.1.
- 1-dodecanoyl-sn-glycerol 3-phosphate + Dodecanoyl-ACP (n-C12:0ACP) => Acyl carrier protein + 1,2-didodecanoyl-sn-glycerol 3-phosphate in the cytosol. 1-tetradecanoyl-sn-glycerol 3-phosphate O-acyltransferase (n-C12:0) (EC 2.3.1.51), encoded by WP_008118429.1.
- Glycerol 3-phosphate + Myristoyl-ACP (n-C14:0ACP) => 1-tetradecanoyl-sn-glycerol 3-phosphate + Acyl carrier protein in the cytosol. Glycerol-3-phosphate acyltransferase (C14:0) (EC 2.3.1.15), encoded by WP_008119355.1.
- 1-tetradecanoyl-sn-glycerol 3-phosphate + Myristoyl-ACP (n-C14:0ACP) => Acyl carrier protein + 1,2-ditetradecanoyl-sn-glycerol 3-phosphate in the cytosol. 1-tetradecanoyl-sn-glycerol 3-phosphate O-acyltransferase (n-C14:0) (EC 2.3.1.51), encoded by WP_008118429.1.
- CTP + H+ + 1,2-ditetradecanoyl-sn-glycerol 3-phosphate => CDP-1,2-ditetradecanoylglycerol + Diphosphate in the cytosol. CDP-diacylglycerol synthetase (n-C14:0) (EC 2.7.7.41), encoded by WP_008117607.1 or WP_008118211.1.
- CDP-1,2-ditetradecanoylglycerol + Glycerol 3-phosphate => CMP + H+ + Phosphatidylglycerophosphate (ditetradecanoyl, n-C14:0) in the cytosol. Phosphatidylglycerol synthase (n-C14:0), encoded by WP_008115839.1 or WP_008118228.1 or WP_008120132.1.
- Glycerol 3-phosphate + Palmitoyl-ACP (n-C16:0ACP) => 1-hexadecanoyl-sn-glycerol 3-phosphate + Acyl carrier protein in the cytosol. Glycerol-3-phosphate acyltransferase (C16:0) (EC 2.3.1.15), encoded by WP_008119355.1 or WP_008120998.1.
- 1-hexadecanoyl-sn-glycerol 3-phosphate + Palmitoyl-ACP (n-C16:0ACP) => Acyl carrier protein + 1,2-dihexadecanoyl-sn-glycerol 3-phosphate in the cytosol. 1-hexadecanoyl-sn-glycerol 3-phosphate O-acyltransferase (n-C16:0) (EC 2.3.1.51), encoded by WP_008118429.1.
- CTP + H+ + 1,2-dihexadecanoyl-sn-glycerol 3-phosphate => CDP-1,2-dihexadecanoylglycerol + Diphosphate in the cytosol. CDP-diacylglycerol synthetase (n-C16:0) (EC 2.7.7.41), encoded by WP_008117607.1 or WP_008118211.1.
- CDP-1,2-dihexadecanoylglycerol + Glycerol 3-phosphate => CMP + H+ + Phosphatidylglycerophosphate (dihexadecanoyl, n-C16:0) in the cytosol. Phosphatidylglycerol synthase (n-C16:0) (EC 2.7.8.5), encoded by WP_008115839.1 or WP_008118228.1 or WP_008120132.1.
- Glycerol 3-phosphate + Cis-hexadec-9-enoyl-[acyl-carrier protein] (n-C16:1) => 1-hexadec-9-enoyl-sn-glycerol 3-phosphate + Acyl carrier protein in the cytosol. Glycerol-3-phosphate acyltransferase (C16:1) (EC 2.3.1.15), encoded by WP_008119355.1 or WP_008120998.1.
- 1-hexadec-9-enoyl-sn-glycerol 3-phosphate + Cis-hexadec-9-enoyl-[acyl-carrier protein] (n-C16:1) => Acyl carrier protein + 1,2-dihexadec-9-enoyl-sn-glycerol 3-phosphate in the cytosol. 1-hexadec-7-enoyl-sn-glycerol 3-phosphate O-acyltransferase (n-C16:1) (EC 2.3.1.51), encoded by WP_008118429.1.
- CTP + H+ + 1,2-dihexadec-9-enoyl-sn-glycerol 3-phosphate => CDP-1,2-dihexadec-9-enoylglycerol + Diphosphate in the cytosol. CDP-diacylglycerol synthetase (n-C16:1) (EC 2.7.7.41), encoded by WP_008117607.1 or WP_008118211.1.
- CDP-1,2-dihexadec-9-enoylglycerol + Glycerol 3-phosphate => CMP + H+ + Phosphatidylglycerophosphate (dihexadec-9-enoyl, n-C16:1) in the cytosol. Phosphatidylglycerol synthase (n-C16:1) (EC 2.7.8.5), encoded by WP_008115839.1 or WP_008118228.1 or WP_008120132.1.
- Glycerol 3-phosphate + Octadecanoyl-ACP (n-C18:0ACP) => 1-octadecanoyl-sn-glycerol 3-phosphate + Acyl carrier protein in the cytosol. Glycerol-3-phosphate acyltransferase (C18:0) (EC 2.3.1.15), encoded by WP_008119355.1 or WP_008120998.1.
- 1-octadecanoyl-sn-glycerol 3-phosphate + Octadecanoyl-ACP (n-C18:0ACP) => Acyl carrier protein + 1,2-dioctadecanoyl-sn-glycerol 3-phosphate in the cytosol. 1-octadecanoyl-sn-glycerol 3-phosphate O-acyltransferase (n-C18:0) (EC 2.3.1.51), encoded by WP_008118429.1.
- Glycerol 3-phosphate + Cis-octadec-11-enoyl-[acyl-carrier protein] (n-C18:1) => 1-octadec-11-enoyl-sn-glycerol 3-phosphate + Acyl carrier protein in the cytosol. Glycerol-3-phosphate acyltransferase (C18:1) (EC 2.3.1.15), encoded by WP_008119355.1 or WP_008120998.1.
- 1-octadec-11-enoyl-sn-glycerol 3-phosphate + Cis-octadec-11-enoyl-[acyl-carrier protein] (n-C18:1) => Acyl carrier protein + 1,2-dioctadec-11-enoyl-sn-glycerol 3-phosphate in the cytosol. 1-octadec-7-enoyl-sn-glycerol 3-phosphate O-acyltransferase (n-C18:1) (EC 2.3.1.51), encoded by WP_008118429.1.
- CTP + H+ + 1,2-dioctadec-11-enoyl-sn-glycerol 3-phosphate => CDP-1,2-dioctadec-11-enoylglycerol + Diphosphate in the cytosol. CDP-diacylglycerol synthetase (n-C18:1) (EC 2.7.7.41), encoded by WP_008117607.1 or WP_008118211.1.
- CDP-1,2-dioctadec-11-enoylglycerol + Glycerol 3-phosphate => CMP + H+ + Phosphatidylglycerophosphate (dioctadec-11-enoyl, n-C18:1) in the cytosol. Phosphatidylglycerol synthase (n-C18:1) (EC 2.7.8.5), encoded by WP_008115839.1 or WP_008118228.1 or WP_008120132.1.
- 2-tetradecanoyl-sn-glycerol 3-phosphate + H2O => Glycerol 3-phosphate + 2 H+ + Tetradecanoate (n-C14:0) in the cytosol. Lysophospholipase L2 (2-acylglycerophosphotidate, n-C14:0) (EC 3.1.1.5), no gene assigned.
- 2-Acyl-sn-glycero-3-phosphoethanolamine (n-C14:0) + ATP + Tetradecanoate (n-C14:0) => AMP + Phosphatidylethanolamine (ditetradecanoyl, n-C14:0) + Diphosphate in the cytosol. 2-acyl-glycerophospho-ethanolamine acyltransferase (n-C14:0), no gene assigned.
- 2-Acyl-sn-glycero-3-phosphoglycerol (n-C14:0) + ATP + Tetradecanoate (n-C14:0) => AMP + Phosphatidylglycerol (ditetradecanoyl, n-C14:0) + Diphosphate in the cytosol. 2-acyl-glycerophospho-glycerol acyltransferase (n-C14:0), no gene assigned.
- 2-hexadecanoyl-sn-glycerol 3-phosphate + H2O => Glycerol 3-phosphate + 2 H+ + Hexadecanoate (n-C16:0) in the cytosol. Lysophospholipase L2 (2-acylglycerophosphotidate, n-C16:0) (EC 3.1.1.5), no gene assigned.
- 2-Acyl-sn-glycero-3-phosphoethanolamine (n-C16:0) + ATP + Hexadecanoate (n-C16:0) => AMP + Phosphatidylethanolamine (dihexadecanoyl, n-C16:0) + Diphosphate in the cytosol. 2-acyl-glycerophospho-ethanolamine acyltransferase (n-C16:0) (EC 2.3.1.40), no gene assigned.
- 2-Acyl-sn-glycero-3-phosphoglycerol (n-C16:0) + ATP + Hexadecanoate (n-C16:0) => AMP + Phosphatidylglycerol (dihexadecanoyl, n-C16:0) + Diphosphate in the cytosol. 2-acyl-glycerophospho-glycerol acyltransferase (n-C16:0), no gene assigned.
- 2-hexadec-9-enoyl-sn-glycerol 3-phosphate + H2O => Glycerol 3-phosphate + 2 H+ + Hexadecenoate (n-C16:1) in the cytosol. Lysophospholipase L2 (2-acylglycerophosphotidate, n-C16:1), no gene assigned.
- 2-Acyl-sn-glycero-3-phosphoethanolamine (n-C16:1) + ATP + Hexadecenoate (n-C16:1) => AMP + Phosphatidylethanolamine (dihexadec-9enoyl, n-C16:1) + Diphosphate in the cytosol. 2-acyl-glycerophospho-ethanolamine acyltransferase (n-C16:1), no gene assigned.
- 2-Acyl-sn-glycero-3-phosphoglycerol (n-C16:1) + ATP + Hexadecenoate (n-C16:1) => AMP + Phosphatidylglycerol (dihexadec-9-enoyl, n-C16:1) + Diphosphate in the cytosol. 2-acyl-glycerophospho-glycerol acyltransferase (n-C16:1), no gene assigned.
- 2-octadecanoyl-sn-glycerol 3-phosphate + H2O => Glycerol 3-phosphate + 2 H+ + Octadecanoate (n-C18:0) in the cytosol. Lysophospholipase L2 (2-acylglycerophosphotidate, n-C18:0) (EC 3.1.1.5), no gene assigned.
- 2-Acyl-sn-glycero-3-phosphoethanolamine (n-C18:0) + ATP + Octadecanoate (n-C18:0) => AMP + Phosphatidylethanolamine (dioctadecanoyl, n-C18:0) + Diphosphate in the cytosol. 2-acyl-glycerophospho-ethanolamine acyltransferase (n-C18:0) (EC 2.3.1.40), no gene assigned.
- 2-octadec-11-enoyl-sn-glycerol 3-phosphate + H2O => Glycerol 3-phosphate + 2 H+ + Octadecenoate (n-C18:1) in the cytosol. Lysophospholipase L2 (2-acylglycerophosphotidate, n-C18:1), no gene assigned.
- 2-Acyl-sn-glycero-3-phosphoethanolamine (n-C18:1) + ATP + Octadecenoate (n-C18:1) => AMP + Phosphatidylethanolamine (dioctadec-11-enoyl, n-C18:1) + Diphosphate in the cytosol. 2-acyl-glycerophospho-ethanolamine acyltransferase (n-C18:1), no gene assigned.
- 2-Acyl-sn-glycero-3-phosphoglycerol (n-C18:1) + ATP + Octadecenoate (n-C18:1) => AMP + Phosphatidylglycerol (dioctadec-11-enoyl, n-C18:1) + Diphosphate in the cytosol. 2-acyl-glycerophospho-glycerol acyltransferase (n-C18:1), no gene assigned.
- H2O + Phosphatidylglycerophosphate (didodecanoyl, n-C12:0) => Phosphatidylglycerol (didodecanoyl, n-C12:0) + Phosphate in the periplasm. Phosphatidylglycerol phosphate phosphatase (periplasm, n-C14:0) (EC 3.1.3.27), no gene assigned.
- 2 Phosphatidylglycerol (didodecanoyl, n-C12:0) <=> Cardiolipin (tetradodecanoyl, n-C12:0) + Glycerol in the periplasm. Cardiolipin synthase (periplasmic, n-C12:0), encoded by WP_008115851.1.
- Cardiolipin (tetradodecanoyl, n-C12:0) + H2O => H+ + 1,2-didodecanoyl-sn-glycerol 3-phosphate + Phosphatidylglycerol (didodecanoyl, n-C12:0) in the periplasm. Cardiolipin hydrolase (periplasm, n-C12:0), no gene assigned.
- H2O + 1,2-didodecanoyl-sn-glycerol 3-phosphate => 1,2-Diacyl-sn-glycerol (didodecanoyl, n-C12:0) + Phosphate in the periplasm. Phosphatidate phosphatase (periplasmic, n-C12:0), no gene assigned.
- H2O + 1,2-didodecanoyl-sn-glycerol 3-phosphate => 2-dodecanoyl-sn-glycerol 3-phosphate + Dodecanoate (n-C12:0) in the periplasm. Phospholipase A1 (phosphatidate, n-C12:0) (periplasm) (EC 3.1.1.32), no gene assigned.
- 2 Phosphatidylglycerol (ditetradecanoyl, n-C14:0) <=> Cardiolipin (tetratetradecanoyl, n-C14:0) + Glycerol in the periplasm. Cardiolipin synthase (periplasmic, n-C14:0), encoded by WP_008115851.1.
- Cardiolipin (tetratetradecanoyl, n-C14:0) + H2O => H+ + 1,2-ditetradecanoyl-sn-glycerol 3-phosphate + Phosphatidylglycerol (ditetradecanoyl, n-C14:0) in the periplasm. Cardiolipin hydrolase (periplasm, n-C14:0), no gene assigned.
- H2O + 1,2-ditetradecanoyl-sn-glycerol 3-phosphate => 2-tetradecanoyl-sn-glycerol 3-phosphate + Tetradecanoate (n-C14:0) in the periplasm. Phospholipase A1 (phosphatidate, n-C14:0) (periplasm) (EC 3.1.1.32), no gene assigned.
- H2O + Phosphatidylglycerol (ditetradecanoyl, n-C14:0) => 2-Acyl-sn-glycero-3-phosphoglycerol (n-C14:0) + H+ + Tetradecanoate (n-C14:0) in the periplasm. Phospholipase A1 (phosphatidylglycerol, n-C14:0) (periplasm), no gene assigned.
- 2 Phosphatidylglycerol (ditetradec-7-enoyl, n-C14:1) <=> Cardiolipin (tetratetradec-7-enoyl, n-C14:1) + Glycerol in the periplasm. Cardiolipin synthase (periplasmic, n-C14:1), encoded by WP_008115851.1.
- Cardiolipin (tetratetradec-7-enoyl, n-C14:1) + H2O => H+ + 1,2-ditetradec-7-enoyl-sn-glycerol 3-phosphate + Phosphatidylglycerol (ditetradec-7-enoyl, n-C14:1) in the periplasm. Cardiolipin hydrolase (periplasm, n-C14:1), no gene assigned.
- H2O + 1,2-ditetradec-7-enoyl-sn-glycerol 3-phosphate => 1,2-Diacyl-sn-glycerol (ditetradec-7-enoyl, n-C14:1) + Phosphate in the periplasm. Phosphatidate phosphatase (periplasmic, n-C14:1), no gene assigned.
- 2 Phosphatidylglycerol (dihexadecanoyl, n-C16:0) <=> Cardiolipin (tetrahexadecanoyl, n-C16:0) + Glycerol in the periplasm. Cardiolipin synthase (periplasmic, n-C16:0), encoded by WP_008115851.1.
- Cardiolipin (tetrahexadecanoyl, n-C16:0) + H2O => H+ + 1,2-dihexadecanoyl-sn-glycerol 3-phosphate + Phosphatidylglycerol (dihexadecanoyl, n-C16:0) in the periplasm. Cardiolipin hydrolase (periplasm, n-C16:0), no gene assigned.
- H2O + 1,2-dihexadecanoyl-sn-glycerol 3-phosphate => 2-hexadecanoyl-sn-glycerol 3-phosphate + Hexadecanoate (n-C16:0) in the periplasm. Phospholipase A1 (phosphatidate, n-C16:0) (periplasm) (EC 3.1.1.32), no gene assigned.
- H2O + Phosphatidylglycerol (dihexadecanoyl, n-C16:0) => 2-Acyl-sn-glycero-3-phosphoglycerol (n-C16:0) + H+ + Hexadecanoate (n-C16:0) in the periplasm. Phospholipase A1 (phosphatidylglycerol, n-C16:0) (periplasm), no gene assigned.
- 2 Phosphatidylglycerol (dihexadec-9-enoyl, n-C16:1) <=> Cardiolipin (tetrahexadec-9-enoyl, n-C16:1) + Glycerol in the periplasm. Cardiolipin synthase (periplasmic, n-C16:1), encoded by WP_008115851.1.
- Cardiolipin (tetrahexadec-9-enoyl, n-C16:1) + H2O => H+ + 1,2-dihexadec-9-enoyl-sn-glycerol 3-phosphate + Phosphatidylglycerol (dihexadec-9-enoyl, n-C16:1) in the periplasm. Cardiolipin hydrolase (periplasm, n-C16:1), no gene assigned.
- H2O + 1,2-dihexadec-9-enoyl-sn-glycerol 3-phosphate => 2-hexadec-9-enoyl-sn-glycerol 3-phosphate + Hexadecenoate (n-C16:1) in the periplasm. Phospholipase A1 (phosphatidate, n-C16:1) (periplasm), no gene assigned.
- H2O + Phosphatidylglycerol (dihexadec-9-enoyl, n-C16:1) => 2-Acyl-sn-glycero-3-phosphoglycerol (n-C16:1) + H+ + Hexadecenoate (n-C16:1) in the periplasm. Phospholipase A1 (phosphatidylglycerol, n-C16:1) (periplasm), no gene assigned.
- 2 Phosphatidylglycerol (dioctadecanoyl, n-C18:0) <=> Cardiolipin (tetraoctadecanoyl, n-C18:0) + Glycerol in the periplasm. Cardiolipin synthase (periplasmic, n-C18:0), encoded by WP_008115851.1.
- Cardiolipin (tetraoctadecanoyl, n-C18:0) + H2O => H+ + 1,2-dioctadecanoyl-sn-glycerol 3-phosphate + Phosphatidylglycerol (dioctadecanoyl, n-C18:0) in the periplasm. Cardiolipin hydrolase (periplasm, n-C18:0), no gene assigned.
- H2O + 1,2-dioctadecanoyl-sn-glycerol 3-phosphate => 1,2-Diacyl-sn-glycerol (dioctadecanoyl, n-C18:0) + Phosphate in the periplasm. Phosphatidate phosphatase (periplasmic, n-C18:0), no gene assigned.
- H2O + 1,2-dioctadecanoyl-sn-glycerol 3-phosphate => 2-octadecanoyl-sn-glycerol 3-phosphate + Octadecanoate (n-C18:0) in the periplasm. Phospholipase A1 (phosphatidate, n-C18:0) (periplasm) (EC 3.1.1.32), no gene assigned.
- 2 Phosphatidylglycerol (dioctadec-11-enoyl, n-C18:1) <=> Cardiolipin (tetraoctadec-11-enoyl, n-C18:1) + Glycerol in the periplasm. Cardiolipin synthase (periplasmic, n-C18:1), encoded by WP_008115851.1.
- Cardiolipin (tetraoctadec-11-enoyl, n-C18:1) + H2O => H+ + 1,2-dioctadec-11-enoyl-sn-glycerol 3-phosphate + Phosphatidylglycerol (dioctadec-11-enoyl, n-C18:1) in the periplasm. Cardiolipin hydrolase (periplasm, n-C18:1), no gene assigned.
- H2O + 1,2-dioctadec-11-enoyl-sn-glycerol 3-phosphate => 2-octadec-11-enoyl-sn-glycerol 3-phosphate + Octadecenoate (n-C18:1) in the periplasm. Phospholipase A1 (phosphatidate, n-C18:1) (periplasm), no gene assigned.
- H2O + Phosphatidylglycerol (dioctadec-11-enoyl, n-C18:1) => 2-Acyl-sn-glycero-3-phosphoglycerol (n-C18:1) + H+ + Octadecenoate (n-C18:1) in the periplasm. Phospholipase A1 (phosphatidylglycerol, n-C18:1) (periplasm), no gene assigned.
- H2O + Phosphatidylglycerophosphate (ditetradecanoyl, n-C14:0) => Phosphatidylglycerol (ditetradecanoyl, n-C14:0) + Phosphate in the periplasm. Phosphatidylglycerol phosphate phosphatase (periplasm, n-C14:0), no gene assigned.
- H2O + Phosphatidylglycerophosphate (ditetradec-7-enoyl, n-C14:1) => Phosphatidylglycerol (ditetradec-7-enoyl, n-C14:1) + Phosphate in the periplasm. Phosphatidylglycerol phosphate phosphatase (periplasm, n-C14:1), no gene assigned.
- H2O + Phosphatidylglycerophosphate (dihexadecanoyl, n-C16:0) => Phosphatidylglycerol (dihexadecanoyl, n-C16:0) + Phosphate in the periplasm. Phosphatidylglycerol phosphate phosphatase (periplasm, n-C16:0) (EC 3.1.3.27), no gene assigned.
- H2O + Phosphatidylglycerophosphate (dihexadec-9-enoyl, n-C16:1) => Phosphatidylglycerol (dihexadec-9-enoyl, n-C16:1) + Phosphate in the periplasm. Phosphatidylglycerol phosphate phosphatase (periplasm, n-C16:1) (EC 3.1.3.27), no gene assigned.
- H2O + Phosphatidylglycerophosphate (dioctadecanoyl, n-C18:0) => Phosphatidylglycerol (dioctadecanoyl, n-C18:0) + Phosphate in the periplasm. Phosphatidylglycerol phosphate phosphatase (periplasm, n-C18:0) (EC 3.1.3.27), no gene assigned.
- H2O + Phosphatidylglycerophosphate (dioctadec-11-enoyl, n-C18:1) => Phosphatidylglycerol (dioctadec-11-enoyl, n-C18:1) + Phosphate in the periplasm. Phosphatidylglycerol phosphate phosphatase (periplasm, n-C18:1) (EC 3.1.3.27), no gene assigned.
- H2O + Phosphatidylethanolamine (didodecanoyl, n-C12:0) => 2-Acyl-sn-glycero-3-phosphoethanolamine (n-C12:0) + Dodecanoate (n-C12:0) + H+ in the periplasm. Phospholipase A1 (phosphatidylethanolamine, n-C12:0) (periplasm), no gene assigned.
- H2O + Phosphatidylethanolamine (ditetradecanoyl, n-C14:0) => 2-Acyl-sn-glycero-3-phosphoethanolamine (n-C14:0) + H+ + Tetradecanoate (n-C14:0) in the periplasm. Phospholipase A1 (phosphatidylethanolamine, n-C14:0) (periplasm), no gene assigned.
- H2O + Phosphatidylethanolamine (ditetradec-7-enoyl, n-C14:1) => 2-Acyl-sn-glycero-3-phosphoethanolamine (n-C14:1) + H+ + Tetradecenoate (n-C14:1) in the periplasm. Phospholipase A1 (phosphatidylethanolamine, n-C14:1) (periplasm), no gene assigned.
- H2O + Phosphatidylethanolamine (dihexadecanoyl, n-C16:0) => 2-Acyl-sn-glycero-3-phosphoethanolamine (n-C16:0) + H+ + Hexadecanoate (n-C16:0) in the periplasm. Phospholipase A1 (phosphatidylethanolamine, n-C16:0) (periplasm) (EC 3.1.1.32), no gene assigned.
- H2O + Phosphatidylethanolamine (dihexadec-9enoyl, n-C16:1) => 2-Acyl-sn-glycero-3-phosphoethanolamine (n-C16:1) + H+ + Hexadecenoate (n-C16:1) in the periplasm. Phospholipase A1 (phosphatidylethanolamine, n-C16:1) (periplasm), no gene assigned.
- H2O + Phosphatidylethanolamine (dioctadecanoyl, n-C18:0) => 2-Acyl-sn-glycero-3-phosphoethanolamine (n-C18:0) + H+ + Octadecanoate (n-C18:0) in the periplasm. Phospholipase A1 (phosphatidylethanolamine, n-C18:0) (periplasm) (EC 3.1.1.32), no gene assigned.
- H2O + Phosphatidylethanolamine (dioctadec-11-enoyl, n-C18:1) => 2-Acyl-sn-glycero-3-phosphoethanolamine (n-C18:1) + H+ + Octadecenoate (n-C18:1) in the periplasm. Phospholipase A1 (phosphatidylethanolamine, n-C18:1) (periplasm), no gene assigned.
- 5 H+ + 3 NADH + Sulfite => 3 H2O + Hydrogen sulfide + 3 NAD+ in the cytosol. Sulfite reductase, no gene assigned.

Genes: WP_008118429.1, WP_008115851.1, WP_008117607.1, WP_008118211.1, WP_008119355.1, WP_008120998.1, WP_008115839.1, WP_008118228.1, WP_008120132.1